A KEGG organism pathway
Organism: Solibacillus silvestris DSM 12223 (Prokaryotes > Bacteria > Bacilli > Solibacillus)
Derived from the reference map by orthology, which does not show that the pathway is active here.

Reactions
  3-Hydroxy-3-(4-methylpent-3-en-1-yl)glutaryl-CoA => 7-Methyl-3-oxo-6-octenoyl-CoA. 3-Hydroxy-3-(4-methylpent-3-en-1-yl)glutaryl-CoA <=> 7-Methyl-3-oxo-6-octenoyl-CoA + Acetate (R08090, EC 4.1.3.4). Catalysed by hydroxymethylglutaryl-CoA lyase: SOLI23_18390.
  7-Methyl-3-oxo-6-octenoyl-CoA => 5-Methylhex-4-enoyl-CoA. 7-Methyl-3-oxo-6-octenoyl-CoA + CoA <=> 5-Methylhex-4-enoyl-CoA + Acetyl-CoA (R08091, EC 2.3.1.16). Catalysed by acetyl-CoA acyltransferase: SOLI23_05450, SOLI23_13320.
  5-Methyl-3-oxo-4-hexenoyl-CoA => 3-Methylcrotonyl-CoA. 5-Methyl-3-oxo-4-hexenoyl-CoA + CoA <=> 3-Methylcrotonyl-CoA + Acetyl-CoA (R08095, EC 2.3.1.16). Catalysed by acetyl-CoA acyltransferase: SOLI23_05450, SOLI23_13320.

Name of this pathway: Pinene, camphor and geraniol degradation - Solibacillus silvestris DSM 12223
KEGG pathway ssil00907
Class: Metabolism > Metabolism of terpenoids and polyketides
